mitoMAP (repaired Mouse-GEM GPR patch) (james-os/Metabolic-pipeline): Valine degradation
Organism: Mus musculus
6 reactions and 20 genes.

1. VALTAm L-Valine + 2-Oxoglutarate --> 3-Methyl-2-oxobutanoicacid + L-Glutamate (VALTAm)
   2-Oxoglutarate + L-Valine ⇌ 3-Methyl-2-oxobutanoic acid + L-Glutamate  (mitochondrion)
   Genes: Bcat2 or ENSG00000105552

2. OIVD2m NAD+ + CoA + 3-Methyl-2-oxobutanoicacid -> NADH + CO2 + 2-Methylpropanoyl-CoA (OIVD2m), EC 1.2.1.25
   3-Methyl-2-oxobutanoic acid + CoA + NAD → CO2 + 2-Methylpropanoyl-CoA + NADH  (mitochondrion)
   Genes: (Bckdha and Bckdhb and Dbt and Dld) or (ENSG00000248098 and ENSG00000083123 and ENSG00000137992 and ENSG00000091140)

3. r0560 2-Methylpropanoyl-CoA + Q --> 2-Methylprop-2-enoyl-CoA + QH2 (r0560)
   2-Methylpropanoyl-CoA + Ubiquinone → 2-Methylprop-2-enoyl-CoA + Ubiquinol  (mitochondrion)
   Genes: Acads or ENSG00000122971

4. ECOAH12m 2-Methylprop-2-enoyl-CoA + H2O --> (S)-3-Hydroxyisobutyryl-CoA (ECOAH12m), EC 4.2.1.17
   2-Methylprop-2-enoyl-CoA + H2O ⇌ (S)-3-Hydroxyisobutyryl-CoA  (mitochondrion)
   Genes: Echs1 or ENSG00000127884

5. 3HBCOAHLm (S)-3-Hydroxyisobutyryl-CoA + H2O --> CoA + (S)-3-Hydroxyisobutyrate (3HBCOAHLm), EC 3.1.2.4
   (S)-3-Hydroxyisobutyryl-CoA + H2O ⇌ 3-Hydroxy-2-methylpropanoate + CoA + H  (mitochondrion)
   Genes: Hibch or ENSG00000198130

6. HIBDm (S)-3-Hydroxyisobutyrate + NAD+ --> (S)-Methylmalonatesemialdehyde + NADH + H+ (HIBDm), EC 1.1.1.31
   3-Hydroxy-2-methylpropanoate + NAD ⇌ 2-Methyl-3-oxopropanoate + H + NADH  (mitochondrion)
   Genes: Hibadh or Hadh or ENSG00000106049 or ENSG00000138796